One subsystem of AGORA2 Escherichia coli STEC H 1 8, a genome-scale metabolic model of Escherichia coli STEC H 1 8, version 2.01: 20 reactions and 22 genes.

reaction | equation | compartment | EC | gene rule | PMID
Methyltransferase | 5 Methyltetrahydropteroyltri L glutamate + S-Adenosyl-L-homocysteine + H+ ⇌ S-Adenosyl-L-methionine + Tetrahydropteroyltri L glutamate | cytosol | 2.1.1.- | ECSTECH18_RS18555 | -
S-adenosylhomocysteine nucleosidase reversible | S-Adenosyl-L-homocysteine + H2O ⇌ Adenine + S-Ribosyl-L-homocysteine | cytosol | 3.2.2.9 | ECSTECH18_RS14870 and ECSTECH18_RS14870 | -
S-ribosylhomocysteine cleavage enzyme | S-Ribosyl-L-homocysteine → 4,5-dihydroxy-2,3-pentanedione + L-homocysteine | cytosol | 4.4.1.21 | ECSTECH18_RS03725 | -
Cystathionine Beta-Synthase | L-homocysteine + L-serine → L-cystathionine + H2O | cytosol | 4.2.1.22 | 754088.3.3022_5.peg or 754088.3.3028_7.peg | -
cystathionine b-lyase | L-cystathionine + H2O → L-homocysteine + Ammonium + Pyruvate | cytosol | 4.4.1.8 | 754088.3.3700_18.peg | -
Methionine Synthase | 5-Methyltetrahydrofolate + L-homocysteine → H+ + L-methionine + 5,6,7,8-Tetrahydrofolate | cytosol | 2.1.1.13 | 754088.3.4830.peg | -
Methionine Adenosyltransferase | ATP + H2O + L-methionine → S-Adenosyl-L-methionine + phosphate + Diphosphate | cytosol | 2.5.1.6 | ECSTECH18_RS24150 | -
L-methionine-S-oxide reductase, reversible | L-Methionine Sulfoxide + Reduced thioredoxin ⇌ H2O + L-methionine + Oxidized thioredoxin | cytosol | 1.8.4.13, 1.8.4.14 | ECSTECH18_RS04300 | -
cysteine synthase (Thiosulfate) | O-Acetyl-L-serine + Reduced thioredoxin + thiosulfate(2-) ⇌ Acetate + L-cysteine + H+ + Sulfite + Oxidized thioredoxin | cytosol | 2.5.1.47 | ECSTECH18_RS06665 | -
Cysteine Desulfhydrase | L-cysteine + H2O → Hydrogen sulfide + Ammonium + Pyruvate | cytosol | 4.4.1.1 | ECSTECH18_RS14345 | -
cysteine synthase | O-Acetyl-L-serine + Hydrogen sulfide → Acetate + L-cysteine + H+ | cytosol | 2.5.1.47 | 754088.3.3022_5.peg or 754088.3.3028_7.peg | -
O-Acetyl-L-homoserine succinate-lyase (adding cysteine) | O-Acetyl-L-homoserine + L-cysteine → Acetate + L-cystathionine + H+ | cytosol | 2.5.1.48 | 754088.3.4756.peg | -
O-succinylhomoserine lyase reversible | L-cysteine + O-Succinyl-L-homoserine ⇌ L-cystathionine + H+ + Succinate | cytosol | 4.2.99.9 | ECSTECH18_RS19295 | -
O-succinylhomoserine lyase (elimination), reversible | H2O + O-Succinyl-L-homoserine ⇌ 2-Oxobutanoate + H+ + Ammonium + Succinate | cytosol | 4.2.99.9 | ECSTECH18_RS19295 | -
5 methyltetrahydropteroyltriglutamate homocysteine S methyltransferase | 5 Methyltetrahydropteroyltri L glutamate + L-homocysteine → L-methionine + Tetrahydropteroyltri L glutamate | cytosol | 2.1.1.14 | 754088.3.4633_18.peg | -
homoserine O-succinyltransferase | L-homoserine + Succinyl-CoA → CoA + O-Succinyl-L-homoserine | cytosol | 2.3.1.46 | 754088.3.4823.peg | -
RE3009C | Phosphoadenosine phosphosulfate + Reduced thioredoxin → 2 H+ + adenosine 3,5-bismonophosphate(4-) + Sulfite + Oxidized thioredoxin | cytosol | - | ECSTECH18_RS03305 and unknown gene | -
Serine acetyltransferase (EC 2.3.1.30) | Acetyl-CoA + L-serine → O-Acetyl-L-serine + CoA | cytosol | 2.3.1.30 | 754088.3.341_4.peg or 754088.3.4359_1.peg | -
2-keto-4-methylthiobutyrate transamination | 2-keto-4-methylthiobutyrate + L-glutamate → 2-Oxoglutarate + L-methionine | cytosol | 2.6.1.5, 2.6.1.57 | ECSTECH18_RS11685 | -
L-Serine Ammonia-Lyase Ec:4.3.1.17 | L-serine → Ammonium + Pyruvate | cytosol | 4.3.1.17 | (ECSTECH18_RS09685 or ECSTECH18_RS03130 or ECSTECH18_RS20595) and (ECSTECH18_RS09685 or ECSTECH18_RS03130 or ECSTECH18_RS20595) | -

Genes: ECSTECH18_RS18555, ECSTECH18_RS14870, ECSTECH18_RS14345, 754088.3.3022_5.peg, 754088.3.3028_7.peg, ECSTECH18_RS06665, 754088.3.3700_18.peg, 754088.3.4823.peg, ECSTECH18_RS24150, 754088.3.4756.peg, 754088.3.4830.peg, ECSTECH18_RS04300, 754088.3.4633_18.peg, ECSTECH18_RS03305, ECSTECH18_RS03725, 754088.3.341_4.peg, 754088.3.4359_1.peg, ECSTECH18_RS19295, ECSTECH18_RS11685, ECSTECH18_RS09685, ECSTECH18_RS03130, ECSTECH18_RS20595

Subsystem: Methionine and cysteine metabolism